One subsystem of Path2Models BMID000000141626, a genome-scale metabolic model of Halopiger xanaduensis (strain DSM 18323 / JCM 14033 / SH-6): 37 reactions and 68 genes.
The model assigns no subsystems; reactions are grouped by the KEGG pathway of their KEGG reaction, so a group may be only a fragment of its pathway. Arrows are two-way because the pipeline did not curate directions.

1. L-2,4-diaminobutyrate:2-oxoglutarate 4-aminotransferase, EC 2.6.1.-, 2.6.1.76
   2-oxoglutarate + L-2,4-diazaniumylbutyrate <-> L-aspartate 4-semialdehyde + L-glutamate  (intracellular)
   Genes: HALXA_RS19200

2. L-Aspartate-4-semialdehyde:NADP+ oxidoreductase (phosphorylating), EC 1.2.1.11
   H(+) + 4-phosphonato-L-aspartic acid(2-) + NADPH <-> L-aspartate 4-semialdehyde + NADP(+) + phosphate  (intracellular)
   Genes: asd or MetaCyc_GIXL_434_MONOMER

3. L-Homoserine:NAD+ oxidoreductase, EC 1.1.1.3
   H(+) + NADH(2-) + L-aspartate 4-semialdehyde <-> L-homoserine zwitterion + NAD(+)  (intracellular)
   Genes: HALXA_RS15405

4. ATP:L-homoserine O-phosphotransferase, EC 2.7.1.39
   H(+) + O-phosphonato-L-homoserine(2-) + ADP <-> ATP + L-homoserine zwitterion  (intracellular)
   Genes: HALXA_RS06890 or MetaCyc_GIXL_1428_MONOMER

5. L-homoserine:NADP+ oxidoreductase, EC 1.1.1.3
   H(+) + L-aspartate 4-semialdehyde + NADPH <-> L-homoserine zwitterion + NADP(+)  (intracellular)
   Genes: HALXA_RS15405 or MetaCyc_GIXL_3195_MONOMER

6. D-Glycerate:NADP+ 2-oxidoreductase, EC 1.1.1.79, 1.1.1.81, 1.1.1.92
   H(+) + 3-hydroxypyruvate + NADPH <-> D-glycerate + NADP(+)  (intracellular)
   Genes: HALXA_RS07365 or MetaCyc_GIXL_1525_MONOMER

7. D-Glycerate:NAD+ 2-oxidoreductase, EC 1.1.1.26, 1.1.1.29, 1.1.1.79, 1.1.1.81
   H(+) + NADH(2-) + 3-hydroxypyruvate <-> D-glycerate + NAD(+)  (intracellular)
   Genes: HALXA_RS07365

8. 3-Phospho-D-glycerate:NAD+ 2-oxidoreductase, EC 1.1.1.95
   H(+) + NADH(2-) + 3-phospho-hydroxypyruvate <-> 3-phospho-D-glycerate + NAD(+)  (intracellular)
   Genes: serA or MetaCyc_GIXL_437_MONOMER or MetaCyc_GIXL_535_MONOMER or MetaCyc_GIXL_3977_MONOMER

9. 2-Phospho-D-glycerate 2,3-phosphomutase, EC 5.4.2.1, 5.4.2.4
   3-phospho-D-glycerate <-> 2-phospho-D-glycerate  (intracellular)
   Genes: gpmI or MetaCyc_GIXL_1257_MONOMER

10. dihydrolipoylprotein:NAD+ oxidoreductase, EC 1.8.1.4
   H(+) + NADH(2-) + lipoylprotein <-> dihydrolipoylprotein + NAD(+)  (intracellular)
   Genes: HALXA_RS20275 or lpdA or HALXA_RS03215 or HALXA_RS06310 or HALXA_RS06820

11. S-aminomethyldihydrolipoylprotein:(6S)-tetrahydrofolate aminomethyltransferase (ammonia-forming), EC 2.1.2.10
   NH4(+) + dihydrolipoylprotein + (6R)-5,10-methylenetetrahydrofolate <-> (6S)-5,6,7,8-tetrahydrofolate + S(8)-aminomethyldihydrolipoylprotein  (intracellular)
   Genes: gcvT or ygfZ or glyA or glyA

12. glycine:lipoylprotein oxidoreductase (decarboxylating and acceptor-aminomethylating), EC 1.4.4.2
   CO(2) + S(8)-aminomethyldihydrolipoylprotein <-> glycine + lipoylprotein  (intracellular)
   Genes: gcvPA or gcvPB

13. L-Serine:glyoxylate aminotransferase, EC 2.6.1.45
   L-serine + glyoxylate <-> glycine + 3-hydroxypyruvate  (intracellular)
   Genes: HALXA_RS13205 or glyA or glyA

14. L-Allothreonine acetaldehyde-lyase, EC 4.1.2.48, 4.1.2.49, 4.1.2.5
   glycine + acetaldehyde <-> L-allothreonine zwitterion  (intracellular)
   Genes: HALXA_RS03320

15. sarcosine:oxygen oxidoreductase (demethylating), EC 1.5.3.1
   H2O + sarcosine + dioxygen <-> hydrogen peroxide + glycine + formaldehyde  (intracellular)
   Genes: solA or solA or MetaCyc_GIXL_2914_MONOMER

16. sarcosine:electron-transfer flavoprotein oxidoreductase (demethylating), EC 1.5.8.3
   H2O + Electron-transferring flavoprotein + sarcosine <-> a reduced electron-transfer flavoprotein + glycine + formaldehyde  (intracellular)
   Genes: solA or solA

17. 5,10-Methylenetetrahydrofolate:glycine hydroxymethyltransferase, EC 2.1.2.1
   (6R)-5,10-methylenetetrahydrofolate + H2O + glycine <-> L-serine + (6S)-5,6,7,8-tetrahydrofolate  (intracellular)
   Genes: glyA or glyA or gcvT or ygfZ or MetaCyc_GIXL_725_MONOMER or MetaCyc_GIXL_2486_MONOMER

18. L-Serine:pyruvate aminotransferase, EC 2.6.1.51
   pyruvate + L-serine <-> L-alanine zwitterion + 3-hydroxypyruvate  (intracellular)
   Genes: HALXA_RS13205 or MetaCyc_GIXL_2741_MONOMER

19. L-serine hydro-lyase (adding homocysteine; L-cystathionine-forming), EC 4.2.1.22
   H2O + L-cystathionine dizwitterion <-> homocysteine zwitterion + L-serine  (intracellular)
   Genes: HALXA_RS08155 or MetaCyc_GIXL_2259_MONOMER

20. Trimethylaminoacetate:L-homosysteine S-methyltransferase, EC 2.1.1.5
   homocysteine zwitterion + betaine <-> N,N-dimethylglycine zwitterion + L-methionine zwitterion  (intracellular)
   Genes: HALXA_RS19305 or HALXA_RS16600 or HALXA_RS16605

21. O-phospho-L-serine phosphohydrolase, EC 3.1.3.2, 3.1.3.26, 3.1.3.3, 3.1.3.8
   H2O + O-phospho-L-serine <-> L-serine + phosphate  (intracellular)
   Genes: serB or MetaCyc_GIXL_533_MONOMER

22. L-serine ammonia-lyase, EC 4.2.1.13, 4.3.1.15, 4.3.1.17, 4.3.1.19
   NH4(+) + pyruvate <-> L-serine  (intracellular)
   Genes: ilvA or ilvA or ilvA

23. CDP-diacylglycerol:L-serine 3-phosphatidyltransferase, EC 2.7.8.8
   H(+) + CMP + 3-sn-phosphatidyl-L-serine <-> a CDP-diacylglycerol + L-serine  (intracellular)
   Genes: HALXA_RS10715 or HALXA_RS12455

24. L-serine hydro-lyase [adding 1-C-(indol-3-yl)glycerol 3-phosphate; L-tryptophan and glyceraldehyde-3-phosphate-forming], EC 4.2.1.20
   H2O + D-glyceraldehyde 3-phosphate + L-tryptophan zwitterion <-> L-serine + (1S,2R)-1-C-(indol-3-yl)glycerol 3-phosphate(2-)  (intracellular)
   Genes: trpB or trpA or trpB or MetaCyc_GIXL_3098_MONOMER or MetaCyc_GIXL_3386_MONOMER or MetaCyc_GIXL_3387_MONOMER

25. L-serine hydro-lyase (adding hydrogen sulfide, L-cysteine-forming), EC 4.2.1.22, 4.4.1.1
   H2O + L-cysteine zwitterion <-> H(+) + L-serine + hydrogen sulfide  (intracellular)
   Genes: HALXA_RS08155

26. L-threonine acetaldehyde-lyase (glycine-forming), EC 4.1.2.48, 4.1.2.5
   glycine + acetaldehyde <-> L-threonine zwitterion  (intracellular)
   Genes: HALXA_RS03320 or MetaCyc_GIXL_692_MONOMER

27. L-threonine ammonia-lyase (2-oxobutanoate-forming), EC 4.3.1.19
   NH4(+) + 2-oxobutanoate <-> L-threonine zwitterion  (intracellular)
   Genes: ilvA or ilvA or ilvA or MetaCyc_GIXL_3979_MONOMER or MetaCyc_GIXL_727_MONOMER or MetaCyc_GIXL_1324_MONOMER

28. O-phospho-L-homoserine phosphate-lyase (adding water;L-threonine-forming), EC 4.2.3.1, 4.2.99.2
   O-phosphonato-L-homoserine(2-) + H2O <-> L-threonine zwitterion + phosphate  (intracellular)
   Genes: thrC or HALXA_RS06560 or thrC or HALXA_RS08775 or MetaCyc_GIXL_714_MONOMER or MetaCyc_GIXL_1360_MONOMER or MetaCyc_GIXL_1536_MONOMER or MetaCyc_GIXL_1826_MONOMER

29. L-threonine:NAD+ oxidoreductase, EC 1.1.1.103
   2 H(+) + NADH(2-) + L-2-amino-3-oxobutanoate <-> L-threonine zwitterion + NAD(+)  (intracellular)
   Genes: MetaCyc_GIXL_3835_MONOMER or MetaCyc_GIXL_3886_MONOMER

30. Glycine:2-oxoglutarate aminotransferase, EC 2.6.1.4, 2.6.1.44
   2-oxoglutarate + glycine <-> glyoxylate + L-glutamate  (intracellular)
   Genes: HALXA_RS13205

31. 3-Phosphoserine:2-oxoglutarate aminotransferase, EC 2.6.1.52
   2-oxoglutarate + O-phospho-L-serine <-> 3-phospho-hydroxypyruvate + L-glutamate  (intracellular)

32. Glycine:ferricytochrome-c oxidoreductase (deaminating), EC 1.4.2.1
   H2O + 2 ferricytochrome c + glycine <-> 2 H(+) + NH4(+) + 2 ferrocytochrome c + glyoxylate  (intracellular)
   Genes: HALXA_RS13205

33. glycine:oxygen oxidoreductase (deaminating), EC 1.4.3.19, 1.4.3.3
   H2O + glycine + dioxygen <-> NH4(+) + hydrogen peroxide + glyoxylate  (intracellular)
   Genes: HALXA_RS13205

34. L-cystathionine cysteine-lyase (deaminating; 2-oxobutanoate-forming), EC 4.4.1.1
   H2O + L-cystathionine dizwitterion <-> NH4(+) + 2-oxobutanoate + L-cysteine zwitterion  (intracellular)
   Genes: HALXA_RS19460 or MetaCyc_GIXL_3448_MONOMER or MetaCyc_GIXL_4051_MONOMER

35. Acetyl-CoA:glycine C-acetyltransferase, EC 2.3.1.29, 2.3.1.37
   H(+) + CoA + L-2-amino-3-oxobutanoate <-> acetyl-CoA(4-) + glycine  (intracellular)
   Genes: MetaCyc_GIXL_195_MONOMER

36. ATP:L-aspartate 4-phosphotransferase, EC 2.7.2.4
   ATP + L-aspartate(1-) <-> 4-phosphonato-L-aspartic acid(2-) + ADP  (intracellular)
   Genes: HALXA_RS03640 or MetaCyc_GIXL_47_MONOMER or MetaCyc_GIXL_757_MONOMER

37. Creatine amidinohydrolase, EC 3.5.3.3
   H2O + creatine zwitterion <-> urea + sarcosine  (intracellular)
   Genes: MetaCyc_GIXL_3972_MONOMER

Subsystem: Glycine, serine and threonine metabolism